One subsystem of 1386968.3 (emmamglass/PATHGENN), a genome-scale metabolic model of Francisella tularensis subsp. novicida PA10-7858: 5 reactions and 10 genes.
The model file names no subsystems; reactions are grouped by the subsystem or pathway that their identifiers have in BiGG, VMH, KEGG or MetaCyc, so a group may be only a fragment of its pathway.
Gene identifiers with a prefix, such as ftd:AS84_1730, appear to be sequence matches in KEGG and can belong to other species.

1. Hexokinase, EC 2.7.1.1, 2.7.1.2
   D-Glucose + ATP <-> D-glucose-6-phosphate + ADP + H+  (cytosol)
   Genes: ftd:AS84_1730 or ftu:FTT_1295c or myl:C3E77_01360 or fcf:FNFX1_0609 or ftn:FTN_0618

2. Myo-Inositol-1(Or 4)-Monophosphatase, EC 3.1.3.25
   Inositol 3-phosphate + H2O -> Phosphate + L-Inositol  (cytosol)
   Genes: ftu:FTT_1382

3. Dttp:Alpha-D-Glucose-1-Phosphate Thymidylyltransferase, EC 2.7.7.24
   Glucose-1-phosphate + TTP <-> PPi + dTDPglucose  (cytosol)
   Genes: ftd:AS84_1089

4. Dtdp-Glucose 4,6-Dehydratase, EC 4.2.1.46
   dTDPglucose -> dTDP-4-oxo-6-deoxy-D-glucose + H2O  (cytosol)
   Genes: aii:E4K63_02220 or ftd:AS84_1091

5. dTDP-4-dehydro-6-deoxy-D-glucose 3,5-epimerase, EC 5.1.3.13
   dTDP-4-oxo-6-deoxy-D-glucose <-> dTDP-4-oxo-L-rhamnose  (cytosol)
   Genes: lib:E4T55_12895

Subsystem: Streptomycin biosynthesis